AGORA2 Enterococcus faecalis SF26630: Exchange/demand reaction
Organism: Enterococcus faecalis SF26630
181 reactions and 121 genes.

1. Demand for ATP, Cytosolic
   ATP + Water → ADP + proton + hydrogenphosphate  (cytosol)

2. DNA replication
   → DNA replication  (cytosol)
   Genes: unknown gene and UCE_RS19025 and UCE_RS09310 and UCE_RS04090 and UCE_RS11810 and UCE_RS19160 and UCE_RS04110 and UCE_RS11365 and UCE_RS11450 and unknown gene and UCE_RS17475 and UCE_RS17385 and UCE_RS07770 and UCE_RS04105 and UCE_RS11505 and (UCE_RS08515 or UCE_RS10530 or UCE_RS14275 or UCE_RS04880) and (UCE_RS07165 or UCE_RS07115 or UCE_RS05920 or UCE_RS20360 or UCE_RS04120) and UCE_RS15760 and UCE_RS11445 and UCE_RS11815 and UCE_RS07775 and UCE_RS11970 and UCE_RS04085

3. Protein biosynthesis
   → Protein biosynthesis  (cytosol)
   Genes: UCE_RS04135 and UCE_RS15575 and UCE_RS18210 and UCE_RS05530 and UCE_RS05570 and UCE_RS08935 and UCE_RS15745 and UCE_RS08140 and unknown gene and UCE_RS05535 and UCE_RS15540 and UCE_RS05505 and UCE_RS13480 and UCE_RS09105 and UCE_RS05510 and UCE_RS15570 and UCE_RS05600 and UCE_RS17160 and UCE_RS05480 and UCE_RS05595 and UCE_RS18875 and UCE_RS12190 and UCE_RS15615 and (UCE_RS05575 or UCE_RS19500) and UCE_RS05585 and (UCE_RS04530 or UCE_RS03875) and UCE_RS05520 and UCE_RS13140 and UCE_RS05605 and UCE_RS05625 and UCE_RS04280 and (UCE_RS12400 or UCE_RS07335) and UCE_RS05515 and UCE_RS05525 and UCE_RS05645 and UCE_RS19115 and UCE_RS04080 and UCE_RS05550 and UCE_RS17165 and UCE_RS05635 and UCE_RS19630 and UCE_RS08680 and UCE_RS09330 and UCE_RS15885 and UCE_RS10010 and UCE_RS05540 and UCE_RS05805 and UCE_RS05555 and UCE_RS13475 and (UCE_RS16690 or UCE_RS14755) and UCE_RS08945 and UCE_RS18900 and UCE_RS11030 and UCE_RS08675 and UCE_RS17835 and UCE_RS07795 and UCE_RS04290 and UCE_RS19150 and UCE_RS04125 and UCE_RS05545 and UCE_RS19635 and UCE_RS05590 and UCE_RS07790 and UCE_RS05560 and (UCE_RS19505 or UCE_RS17825 or UCE_RS17225) and UCE_RS07785 and UCE_RS08750 and UCE_RS09740 and UCE_RS15415 and UCE_RS05565 and UCE_RS17155 and UCE_RS05475 and UCE_RS05580 and UCE_RS04115 and UCE_RS05630 and UCE_RS09735 and UCE_RS05780

4. RNA transcription
   → RNA transcription  (cytosol)
   Genes: UCE_RS11540 and UCE_RS05640 and UCE_RS11370 and UCE_RS19660 and UCE_RS19665 and UCE_RS10120 and UCE_RS19030 and UCE_RS10480 and unknown genes and UCE_RS10125 and UCE_RS04075 and UCE_RS13145

Boundary reactions, cytosol, leaves the system: 2-(Hydroxymethyl)phenol; 4-Hydroxy-benzyl alcohol; 5-deoxyribose; 5-Methylthio-D-ribose; glycolaldehyde; Hydroquinone; Sodium; teichuronic acid (GlcA + GalNac, 45 repeating unit).

Boundary reactions, cytosol, both ways: 4,5-dihydroxy-2,3-pentanedione; Produced biomass; Peptidoglycan polymer (n-1 subunits).

Boundary reactions, extracellular space, both ways: 1,5-Diaminopentane; 2-Oxobutanoate; L-dopa; 4-Aminobenzoate; 4-Amino-5-hydroxymethyl-2-methylpyrimidine; 5-Fluorouracil; 5-Methyltetrahydrofolate; 7-Aminoclonazepam; Acetate; Acetaldehyde; N-acetyl-D-glucosamine; (R)-Acetoin; Adenine; Adenosine; Adenosylcobalamin; L-alanine; L-alanyl-L-aspartate; L-alanyl-L-glutamine; L-alanyl-L-glutamate; L-alanylglycine; L-alanyl-L-histidine; L-alanyl-L-leucine; L-alanyl-L-threonine; Allantoin; 7-Amino Nitrozepam; L-arabinose; Arbutin; L-arginine; Arsenobetaine; L-asparagine; L-aspartate; Biotin; calcium(2+); Cob(I)alamin; Cob(II)alamin; Cadmium; cellobiose; L-cysteinylglycine; Chloramphenicol; Choline; Choline sulfate; Citrate; Chloride; Carbon dioxide; Co2+; L-Carnitine; cytosine; crotonobetaine; Cu2+; L-cysteine; Clonazepam; Gemcitabine; 2,2-Difluorodeoxyuridine; Dopamine; 2-deoxy-D-ribose; Ethanolamine; Ethanol; 5-Fluorocytosine; Fe2+; Fe3+; Ferrichrome; Folate; Formate; D-Fructose; D-Galactose; galactitol; D-Glucosamine; gamma-butyrobetaine; D-glucose; D-gluconate; L-glutamine; L-glutamate; Glycine; Glycyl-L-asparagine; Glycyl-L-aspartate; glycine betaine; Glycerol; Gly-Cys; Glycyl-L-glutamine; Glycyl-L-glutamate; Glycylleucine; Glycyl-L-methionine; Glycylphenylalanine; Glycylproline; Glycyl-L-tyrosine; Guanine; proton; Water; Hydrogen sulfide; Hg2+; L-histidine; Hypoxanthine; L-isoleucine; potassium; Kestose (2 fru, 1 glc inulin-type fructo-oligosaccharide); Kestopentaose (4 fru, 1 glc inulin-type fructo-oligosaccharide); Kestotetraose (3 fru, 1 glc inulin-type fructo-oligosaccharide); D-lactate; L-lactate; Lactulose; Lactose; L-leucine; L-lysine; L-malate; Maltose; Maltohexaose; maltotriose; D-Mannose; D-Methionine; L-methionine; L-methionyl-L-alanine; L-methionine-R-sulfoxide; L-Methionine Sulfoxide; magnesium; Mn2+; D-Mannitol; Menaquinone 7; Menaquinone 8; Sodium; Nicotinate; Nitrosochloramphenicol; Ammonium; NMN; Nitrite; Nitrate; Nitrazepam, Benzalin, Neozepam; O2; Ornithine; Lead; L-phenylalanine; Protoheme; hydrogenphosphate; (R)-Pantothenate; Diphosphate; L-proline; Putrescine; Pyridoxamine; Pyridoxal; Pyridoxine; Pyruvate; Ubiquinone-8; R406; R788 (Fostamatinib); D-ribose; Riboflavin; Salicin; D-glucitol; L-serine; sulfate; Spermidine.

Boundary reactions, extracellular space, both ways: Succinate; Sucrose; 5,6,7,8-Tetrahydrofolate; Thiamin; L-threonine; trimethylamine; Trimethylamine N-oxide; Trehalose; L-tryptophan; Tyramine; L-tyrosine; uracil; Urea; L-valine; Xanthine; Zinc.

Genes: UCE_RS19025, UCE_RS09310, UCE_RS04090, UCE_RS11810, UCE_RS19160, UCE_RS04110, UCE_RS11365, UCE_RS11450, UCE_RS17475, UCE_RS17385, UCE_RS07770, UCE_RS04105, UCE_RS11505, UCE_RS08515, UCE_RS10530, UCE_RS14275, UCE_RS04880, UCE_RS07165, UCE_RS07115, UCE_RS05920, UCE_RS20360, UCE_RS04120, UCE_RS15760, UCE_RS11445, UCE_RS11815, UCE_RS07775, UCE_RS11970, UCE_RS04085, UCE_RS04135, UCE_RS15575, UCE_RS18210, UCE_RS05530, UCE_RS05570, UCE_RS08935, UCE_RS15745, UCE_RS08140, UCE_RS05535, UCE_RS15540, UCE_RS05505, UCE_RS13480, UCE_RS09105, UCE_RS05510, UCE_RS15570, UCE_RS05600, UCE_RS17160, UCE_RS05480, UCE_RS05595, UCE_RS18875, UCE_RS12190, UCE_RS15615, UCE_RS05575, UCE_RS19500, UCE_RS05585, UCE_RS04530, UCE_RS03875, UCE_RS05520, UCE_RS13140, UCE_RS05605, UCE_RS05625, UCE_RS04280, UCE_RS12400, UCE_RS07335, UCE_RS05515, UCE_RS05525, UCE_RS05645, UCE_RS19115, UCE_RS04080, UCE_RS05550, UCE_RS17165, UCE_RS05635, UCE_RS19630, UCE_RS08680, UCE_RS09330, UCE_RS15885, UCE_RS10010, UCE_RS05540, UCE_RS05805, UCE_RS05555, UCE_RS13475, UCE_RS16690, UCE_RS14755, UCE_RS08945, UCE_RS18900, UCE_RS11030, UCE_RS08675, UCE_RS17835, UCE_RS07795, UCE_RS04290, UCE_RS19150, UCE_RS04125, UCE_RS05545, UCE_RS19635, UCE_RS05590, UCE_RS07790, UCE_RS05560, UCE_RS19505, UCE_RS17825, UCE_RS17225, UCE_RS07785, UCE_RS08750, UCE_RS09740, UCE_RS15415, UCE_RS05565, UCE_RS17155, UCE_RS05475, UCE_RS05580, UCE_RS04115, UCE_RS05630, UCE_RS09735, UCE_RS05780, UCE_RS11540, UCE_RS05640, UCE_RS11370, UCE_RS19660, UCE_RS19665, UCE_RS10120, UCE_RS19030, UCE_RS10480, UCE_RS10125, UCE_RS04075, UCE_RS13145